Methionine Metabolism in Enterococcus dispar ATCC 51266
Subsystem of EMBL GEMs Enterococcus dispar ATCC 51266, a genome-scale metabolic model of Enterococcus dispar ATCC 51266. It holds 21 reactions and 8 genes.
The model file names no subsystems; reactions are grouped by the subsystem or pathway that their identifiers have in BiGG, VMH, KEGG or MetaCyc, so a group may be only a fragment of its pathway.

1. Homoserine O trans acetylase (HSERTA), EC 2.3.1.31
   Acetyl-CoA + L-Homoserine <-> Coenzyme A + O Acetyl L homoserine  (cytosol)

2. O acetylhomoserine  thiol  lyase (AHSERL2), EC 2.5.1.49
   Hydrogen sulfide + O Acetyl L homoserine -> Acetate + H+ + L-Homocysteine  (cytosol)
   Genes: RK01_RS13160

3. Adenosylhomocysteinase (AHCi), EC 3.3.1.1
   S-Adenosyl-L-homocysteine + H2O <-> Adenosine + L-Homocysteine  (cytosol)

4. METS (METS_1), EC 2.1.1.13
   5-Methyltetrahydrofolate + L-Homocysteine -> L-Methionine + 5,6,7,8-Tetrahydrofolate  (cytosol)

5. Methionine adenosyltransferase (METAT), EC 2.5.1.6
   ATP + H2O + L-Methionine -> S-Adenosyl-L-methionine + Phosphate + Diphosphate  (cytosol)
   Genes: metK

6. Cytosine 5 methyltransferase (CYTOM), EC 2.1.1.37
   S-Adenosyl-L-methionine + Cytosine <-> S-Adenosyl-L-homocysteine + H+ + 5-Methylcytosine  (cytosol)
   Genes: RK01_RS02970

7. S-adenosylhomocysteine nucleosidase (AHCYSNS), EC 3.2.2.9
   S-Adenosyl-L-homocysteine + H2O -> Adenine + S-Ribosyl-L-homocysteine  (cytosol)
   Genes: RK01_RS08800

8. S-ribosylhomocysteine cleavage enzyme (RHCCE), EC 4.4.1.21
   S-Ribosyl-L-homocysteine -> 4,5-dihydroxy-2,3-pentanedione + L-Homocysteine  (cytosol)
   Genes: RK01_RS13170

9. 4,5-dihydroxy-2,3-pentanedione cyclization (spontaneous) (DHPTDCs2)
   4,5-dihydroxy-2,3-pentanedione -> (2R,4S)-2-methyl-2,4-dihydroxydihydrofuran-3-one  (cytosol)
   Genes: none (spontaneous)

10. (2R,4S)-2-methyl-2,3,3,4-tetrahydroxytetrahydrofuran synthesis (spontaneous) (MTHTHFSs)
   H2O + (2R,4S)-2-methyl-2,4-dihydroxydihydrofuran-3-one -> (2R,4S)-2-methyl-2,3,3,4-tetrahydroxytetrahydrofuran  (cytosol)
   Genes: none (spontaneous)

11. Methionine g lyase (METGL), EC 4.4.1.11
   H2O + L-Methionine -> 2-Oxobutanoate + Ammonium + Methanethiol  (cytosol)
   Genes: RK01_RS07515

12. Methionine oxidation (spontaneous) (METOX1s)
   Hydrogen peroxide + L-Methionine -> H2O + L-Methionine Sulfoxide  (cytosol)
   Genes: none (spontaneous)

13. L-methionine-S-oxide reductase (METSOXR1), EC 1.8.4.14
   L-Methionine Sulfoxide + Reduced thioredoxin -> H2O + L-Methionine + Oxidized thioredoxin  (cytosol)
   Genes: msrB

14. Methionine oxidation 2 (spontaneous) (METOX2s)
   Hydrogen peroxide + L-Methionine -> H2O + L-methionine-R-sulfoxide  (cytosol)
   Genes: none (spontaneous)

15. L-methionine-R-sulfoxide reductase (METSOXR2), EC 1.8.4.14
   L-methionine-R-sulfoxide + Reduced thioredoxin -> H2O + L-Methionine + Oxidized thioredoxin  (cytosol)
   Genes: msrB

16. Metb1 (METB1), EC 2.5.1.48
   L-Cysteine + O Acetyl L homoserine -> Acetate + L-Cystathionine + H+  (cytosol)
   Genes: RK01_RS13160

17. Cystathionine b-lyase (CYSTL), EC 4.4.1.8
   L-Cystathionine + H2O -> L-Homocysteine + Ammonium + Pyruvate  (cytosol)
   Genes: RK01_RS07720

18. Homoserine O-succinyltransferase (HSST), EC 2.3.1.46
   L-Homoserine + Succinyl-CoA -> Coenzyme A + O-Succinyl-L-homoserine  (cytosol)

19. O-succinylhomoserine lyase (L-cysteine) (SHSL1), EC 2.5.1.48
   L-Cysteine + O-Succinyl-L-homoserine -> L-Cystathionine + H+ + Succinate  (cytosol)
   Genes: RK01_RS13160

20. O-succinylhomoserine lyase (H2S) (SHSL2r), EC 2.5.1.48
   Hydrogen sulfide + O-Succinyl-L-homoserine -> H+ + L-Homocysteine + Succinate  (cytosol)
   Genes: RK01_RS13160

21. O succinylhomoserine lyase  elimination   reversible (SHSL4r), EC 4.2.99.9
   H2O + O-Succinyl-L-homoserine -> 2-Oxobutanoate + H+ + Ammonium + Succinate  (cytosol)
   Genes: RK01_RS13160